Indole alkaloid biosynthesis in an organism or community that the file does not name
Subsystem of Suppl1_candida_albicans_GSMM (mohammadmirhakkak/Calbicans_LRhamnosus_EpithelialCells_Interaction), a genome-scale metabolic model of an organism or community that the file does not name. It holds 5 reactions.
The model file names no subsystems; reactions are grouped by the subsystem or pathway that their identifiers have in BiGG, VMH, KEGG or MetaCyc, so a group may be only a fragment of its pathway.

- strictosidine-aglycone → Dialdehyde in the cytosol. rxn04076, no gene assigned.
- H2O + 4,21-Dehydrocorynantheine aldehyde → Dialdehyde in the cytosol. rxn04077, no gene assigned.
- 4,21-Dehydrocorynantheine aldehyde → 4,21-dehydrogeissoschizine in the cytosol. rxn04057, no gene assigned.
- 4,21-dehydrogeissoschizine → Cathenamine in the cytosol. rxn04078, no gene assigned.
- 16-epivellosimine ⇌ vellosimine in the cytosol. rxn04059, no gene assigned.